iYL1228 strain model KP9723: Cell Envelope Biosynthesis
Organism: Klebsiella pneumoniae strain KP9723
128 reactions and 44 genes.

1. 3-oxoacyl-[acyl-carrier-protein] reductase (n-C4:0), EC 1.1.1.100
   Acetoacetyl-ACP + H+ + NADPH <=> (3R)-3-Hydroxyacyl-[acyl-carrier protein] + NADP+  (cytosol)
   Genes: fabG [KPN_01091]

2. 3-hydroxyacyl-[acyl-carrier-protein] dehydratase (n-C4:0), EC 4.2.1.58
   (3R)-3-Hydroxyacyl-[acyl-carrier protein] => But-2-enoyl-[acyl-carrier protein] + H2O  (cytosol)
   Genes: fabZ [KPN_00193] or fabA [KPN_00983]

3. Enoyl-[acyl-carrier-protein] reductase (NADH) (n-C4:0), EC 2.3.1.-
   But-2-enoyl-[acyl-carrier protein] + H+ + NADH => Butyryl-ACP (n-C4:0ACP) + NAD+  (cytosol)
   Genes: fabI [KPN_01284]

4. 3-oxoacyl-[acyl-carrier-protein] synthase (n-C6:0), EC 2.3.1.86
   Butyryl-ACP (n-C4:0ACP) + H+ + Malonyl-[acyl-carrier protein] => 3-Oxohexanoyl-[acyl-carrier protein] + Acyl carrier protein + CO2  (cytosol)
   Genes: fabB [KPN_02713] or fabF [KPN_01093]

5. 3-oxoacyl-[acyl-carrier-protein] reductase (n-C6:0), EC 1.1.1.100, 2.3.1.-, 2.3.1.85
   3-Oxohexanoyl-[acyl-carrier protein] + H+ + NADPH <=> (R)-3-Hydroxyhexanoyl-[acyl-carrier protein] + NADP+  (cytosol)
   Genes: fabG [KPN_01091]

6. 3-hydroxyacyl-[acyl-carrier-protein] dehydratase (n-C6:0), EC 2.3.1.-, 2.3.1.85, 2.3.1.86
   (R)-3-Hydroxyhexanoyl-[acyl-carrier protein] => H2O + Trans-Hex-2-enoyl-[acyl-carrier protein]  (cytosol)
   Genes: fabA [KPN_00983] or fabZ [KPN_00193]

7. Enoyl-[acyl-carrier-protein] reductase (NADH) (n-C6:0), EC 2.3.1.-
   H+ + NADH + Trans-Hex-2-enoyl-[acyl-carrier protein] => Hexanoyl-ACP (n-C6:0ACP) + NAD+  (cytosol)
   Genes: fabI [KPN_01284]

8. 3-oxoacyl-[acyl-carrier-protein] synthase (n-C8:0), EC 2.3.1.86
   H+ + Hexanoyl-ACP (n-C6:0ACP) + Malonyl-[acyl-carrier protein] => 3-Oxooctanoyl-[acyl-carrier protein] + Acyl carrier protein + CO2  (cytosol)
   Genes: fabB [KPN_02713] or fabF [KPN_01093]

9. 3-oxoacyl-[acyl-carrier-protein] reductase (n-C8:0), EC 1.1.1.100, 2.3.1.-, 2.3.1.85
   3-Oxooctanoyl-[acyl-carrier protein] + H+ + NADPH <=> (R)-3-Hydroxyoctanoyl-[acyl-carrier protein] + NADP+  (cytosol)
   Genes: fabG [KPN_01091]

10. 3-hydroxyacyl-[acyl-carrier-protein] dehydratase (n-C8:0), EC 2.3.1.-, 2.3.1.85, 2.3.1.86
   (R)-3-Hydroxyoctanoyl-[acyl-carrier protein] => H2O + Trans-Oct-2-enoyl-[acyl-carrier protein]  (cytosol)
   Genes: fabZ [KPN_00193] or fabA [KPN_00983]

11. Enoyl-[acyl-carrier-protein] reductase (NADH) (n-C8:0), EC 2.3.1.-
   H+ + NADH + Trans-Oct-2-enoyl-[acyl-carrier protein] => NAD+ + Octanoyl-ACP (n-C8:0ACP)  (cytosol)
   Genes: fabI [KPN_01284]

12. 3-oxoacyl-[acyl-carrier-protein] synthase (n-C10:0), EC 2.3.1.86
   H+ + Malonyl-[acyl-carrier protein] + Octanoyl-ACP (n-C8:0ACP) => 3-Oxodecanoyl-[acyl-carrier protein] + Acyl carrier protein + CO2  (cytosol)
   Genes: fabF [KPN_01093] or fabB [KPN_02713]

13. 3-oxoacyl-[acyl-carrier-protein] reductase (n-C10:0), EC 1.1.1.100, 2.3.1.-, 2.3.1.85
   3-Oxodecanoyl-[acyl-carrier protein] + H+ + NADPH <=> (R)-3-Hydroxydecanoyl-[acyl-carrier protein] + NADP+  (cytosol)
   Genes: fabG [KPN_01091]

14. 3-hydroxyacyl-[acyl-carrier-protein] dehydratase (n-C10:0), EC 2.3.1.-, 2.3.1.85, 2.3.1.86
   (R)-3-Hydroxydecanoyl-[acyl-carrier protein] => H2O + Trans-Dec-2-enoyl-[acyl-carrier protein]  (cytosol)
   Genes: fabZ [KPN_00193] or fabA [KPN_00983]

15. Enoyl-[acyl-carrier-protein] reductase (NADH) (n-C10:0), EC 2.3.1.-
   H+ + NADH + Trans-Dec-2-enoyl-[acyl-carrier protein] => Decanoyl-ACP (n-C10:0ACP) + NAD+  (cytosol)
   Genes: fabI [KPN_01284]

16. 3-oxoacyl-[acyl-carrier-protein] synthase (n-C12:0), EC 2.3.1.86
   Decanoyl-ACP (n-C10:0ACP) + H+ + Malonyl-[acyl-carrier protein] => 3-Oxododecanoyl-[acyl-carrier protein] + Acyl carrier protein + CO2  (cytosol)
   Genes: fabB [KPN_02713] or fabF [KPN_01093]

17. 3-oxoacyl-[acyl-carrier-protein] reductase (n-C12:0), EC 1.1.1.100, 2.3.1.-, 2.3.1.85
   3-Oxododecanoyl-[acyl-carrier protein] + H+ + NADPH <=> (R)-3-Hydroxydodecanoyl-[acyl-carrier protein] + NADP+  (cytosol)
   Genes: fabG [KPN_01091]

18. 3-hydroxyacyl-[acyl-carrier-protein] dehydratase (n-C12:0), EC 2.3.1.-, 2.3.1.85, 2.3.1.86
   (R)-3-Hydroxydodecanoyl-[acyl-carrier protein] => H2O + Trans-Dodec-2-enoyl-[acyl-carrier protein]  (cytosol)
   Genes: fabZ [KPN_00193] or fabA [KPN_00983]

19. Enoyl-[acyl-carrier-protein] reductase (NADH) (n-C12:0), EC 2.3.1.-
   H+ + NADH + Trans-Dodec-2-enoyl-[acyl-carrier protein] => Dodecanoyl-ACP (n-C12:0ACP) + NAD+  (cytosol)
   Genes: fabI [KPN_01284]

20. 3-oxoacyl-[acyl-carrier-protein] synthase (n-C14:0), EC 2.3.1.86
   Dodecanoyl-ACP (n-C12:0ACP) + H+ + Malonyl-[acyl-carrier protein] => 3-Oxotetradecanoyl-[acyl-carrier protein] + Acyl carrier protein + CO2  (cytosol)
   Genes: fabF [KPN_01093] or fabB [KPN_02713]

21. 3-oxoacyl-[acyl-carrier-protein] reductase (n-C14:0), EC 1.1.1.100, 2.3.1.-, 2.3.1.85
   3-Oxotetradecanoyl-[acyl-carrier protein] + H+ + NADPH <=> (R)-3-Hydroxytetradecanoyl-[acyl-carrier protein] + NADP+  (cytosol)
   Genes: fabG [KPN_01091]

22. 3-hydroxyacyl-[acyl-carrier-protein] dehydratase (n-C14:0), EC 2.3.1.-, 2.3.1.85, 2.3.1.86
   (R)-3-Hydroxytetradecanoyl-[acyl-carrier protein] => H2O + Trans-Tetradec-2-enoyl-[acyl-carrier protein]  (cytosol)
   Genes: fabZ [KPN_00193] or fabA [KPN_00983]

23. Enoyl-[acyl-carrier-protein] reductase (NADH) (n-C14:0), EC 2.3.1.-
   H+ + NADH + Trans-Tetradec-2-enoyl-[acyl-carrier protein] => Myristoyl-ACP (n-C14:0ACP) + NAD+  (cytosol)
   Genes: fabI [KPN_01284]

24. 3-oxoacyl-[acyl-carrier-protein] synthase (n-C16:0), EC 2.3.1.86
   H+ + Malonyl-[acyl-carrier protein] + Myristoyl-ACP (n-C14:0ACP) => 3-Oxohexadecanoyl-[acyl-carrier protein] + Acyl carrier protein + CO2  (cytosol)
   Genes: fabB [KPN_02713] or fabF [KPN_01093]

25. 3-oxoacyl-[acyl-carrier-protein] reductase (n-C16:0), EC 1.1.1.100, 2.3.1.-, 2.3.1.85
   3-Oxohexadecanoyl-[acyl-carrier protein] + H+ + NADPH <=> R-3-hydroxypalmitoyl-[acyl-carrier protein] + NADP+  (cytosol)
   Genes: fabG [KPN_01091]

26. 3-hydroxyacyl-[acyl-carrier-protein] dehydratase (n-C16:0), EC 2.3.1.-, 2.3.1.85, 2.3.1.86
   R-3-hydroxypalmitoyl-[acyl-carrier protein] => H2O + Trans-Hexadec-2-enoyl-[acyl-carrier protein]  (cytosol)
   Genes: fabA [KPN_00983] or fabZ [KPN_00193]

27. Enoyl-[acyl-carrier-protein] reductase (NADH) (n-C16:0), EC 1.3.1.9
   H+ + NADH + Trans-Hexadec-2-enoyl-[acyl-carrier protein] => NAD+ + Palmitoyl-ACP (n-C16:0ACP)  (cytosol)
   Genes: fabI [KPN_01284]

28. 3-oxoacyl-[acyl-carrier-protein] synthase (n-C18:0), EC 2.3.1.41
   H+ + Malonyl-[acyl-carrier protein] + Palmitoyl-ACP (n-C16:0ACP) => 3-Oxooctadecanoyl-[acyl-carrier protein] + Acyl carrier protein + CO2  (cytosol)
   Genes: fabB [KPN_02713] or fabF [KPN_01093]

29. 3-oxoacyl-[acyl-carrier-protein] reductase (n-C18:0), EC 1.1.1.100
   3-Oxooctadecanoyl-[acyl-carrier protein] + H+ + NADPH <=> (R)-3-Hydroxyoctadecanoyl-[acyl-carrier protein] + NADP+  (cytosol)
   Genes: fabG [KPN_01091]

30. 3-hydroxyacyl-[acyl-carrier-protein] dehydratase (n-C18:0), EC 2.3.1.-, 4.2.1.-, 4.2.1.61
   (R)-3-Hydroxyoctadecanoyl-[acyl-carrier protein] => H2O + Trans-octadec-2-enoyl-[acyl-carrier protein]  (cytosol)
   Genes: fabA [KPN_00983] or fabZ [KPN_00193]

31. Enoyl-[acyl-carrier-protein] reductase (NADH) (n-C18:0), EC 1.3.1.9
   H+ + NADH + Trans-octadec-2-enoyl-[acyl-carrier protein] => NAD+ + Octadecanoyl-ACP (n-C18:0ACP)  (cytosol)
   Genes: fabI [KPN_01284]

32. Enoyl-[acyl-carrier-protein] reductase (NADPH) (n-C18:0), EC 1.3.1.10
   H+ + NADPH + Trans-octadec-2-enoyl-[acyl-carrier protein] => NADP+ + Octadecanoyl-ACP (n-C18:0ACP)  (cytosol)
   Genes: fabI [KPN_01284]

33. Acyl-[acyl-carrier-protein] synthetase (n-C14:0), EC 6.2.1.20
   Acyl carrier protein + ATP C10H12N5O13P3 + Tetradecanoate (n-C14:0) => AMP C10H12N5O7P + Myristoyl-ACP (n-C14:0ACP) + Diphosphate  (cytosol)
   Genes: acpP [KPN_01092] and aas [KPN_03245]

34. Fatty-acyl-ACP hydrolase, EC 3.1.2.14
   H2O + Myristoyl-ACP (n-C14:0ACP) => Acyl carrier protein + H+ + Tetradecanoate (n-C14:0)  (cytosol)
   Genes: yajB [KPN_00355]

35. Acyl-[acyl-carrier-protein] synthetase  (n-C14:1), EC 6.2.1.20
   Acyl carrier protein + ATP C10H12N5O13P3 + Tetradecenoate (n-C14:1) => AMP C10H12N5O7P + Diphosphate + Cis-tetradec-7-enoyl-[acyl-carrier protein] (n-C14:1)  (cytosol)
   Genes: acpP [KPN_01092] and aas [KPN_03245]

36. 3-oxoacyl-[acyl-carrier-protein] synthase (n-C16:1), EC 2.3.1.41
   H+ + Malonyl-[acyl-carrier protein] + Cis-tetradec-7-enoyl-[acyl-carrier protein] (n-C14:1) => 3-oxo-cis-palm-9-eoyl-[acyl-carrier protein] + Acyl carrier protein + CO2  (cytosol)
   Genes: fabB [KPN_02713]

37. 3-oxoacyl-[acyl-carrier-protein] reductase (n-C16:1), EC 1.1.1.100
   3-oxo-cis-palm-9-eoyl-[acyl-carrier protein] + H+ + NADPH => (R)-3-hydroxy-cis-palm-9-eoyl-[acyl-carrier protein] + NADP+  (cytosol)
   Genes: fabG [KPN_01091]

38. 3-hydroxyacyl-[acyl-carrier-protein] dehydratase (n-C16:1), EC 4.2.1.61
   (R)-3-hydroxy-cis-palm-9-eoyl-[acyl-carrier protein] => H2O + Trans-3-cis-9-palmitoleoyl-[acyl-carrier protein]  (cytosol)
   Genes: fabZ [KPN_00193] or fabA [KPN_00983]

39. Enoyl-[acyl-carrier-protein] reductase (NADH) (n-C16:1), EC 1.3.1.9
   H+ + NADH + Trans-3-cis-9-palmitoleoyl-[acyl-carrier protein] => Cis-hexadec-9-enoyl-[acyl-carrier protein] (n-C16:1) + NAD+  (cytosol)
   Genes: fabI [KPN_01284]

40. 3-oxoacyl-[acyl-carrier-protein] synthase (n-C18:1), EC 2.3.1.179
   H+ + Cis-hexadec-9-enoyl-[acyl-carrier protein] (n-C16:1) + Malonyl-[acyl-carrier protein] => 3-oxo-cis-vacc-11-enoyl-[acyl-carrier protein] + Acyl carrier protein + CO2  (cytosol)
   Genes: fabF [KPN_01093]

41. 3-oxoacyl-[acyl-carrier-protein] reductase (n-C18:1), EC 1.1.1.100
   3-oxo-cis-vacc-11-enoyl-[acyl-carrier protein] + H+ + NADPH => (R)-3-hydroxy-cis-vacc-11-enoyl-[acyl-carrier protein] + NADP+  (cytosol)
   Genes: fabG [KPN_01091]

42. 3-hydroxyacyl-[acyl-carrier-protein] dehydratase (n-C18:1), EC 4.2.1.61
   (R)-3-hydroxy-cis-vacc-11-enoyl-[acyl-carrier protein] => H2O + Trans-3-cis-11-vacceoyl-[acyl-carrier protein]  (cytosol)
   Genes: fabZ [KPN_00193] or fabA [KPN_00983]

43. Enoyl-[acyl-carrier-protein] reductase (NADH) (n-C18:1), EC 1.3.1.9
   H+ + NADH + Trans-3-cis-11-vacceoyl-[acyl-carrier protein] => NAD+ + Cis-octadec-11-enoyl-[acyl-carrier protein] (n-C18:1)  (cytosol)
   Genes: fabI [KPN_01284]

44. Enoyl-[acyl-carrier-protein] reductase (NADPH) (n-C18:1), EC 1.3.1.10
   H+ + NADPH + Trans-3-cis-11-vacceoyl-[acyl-carrier protein] => NADP+ + Cis-octadec-11-enoyl-[acyl-carrier protein] (n-C18:1)  (cytosol)
   Genes: fabI [KPN_01284]

45. Acyl-[acyl-carrier-protein] synthetase  (n-C16:0), EC 6.2.1.20
   Acyl carrier protein + ATP C10H12N5O13P3 + Hexadecanoate (n-C16:0) => AMP C10H12N5O7P + Palmitoyl-ACP (n-C16:0ACP) + Diphosphate  (cytosol)
   Genes: acpP [KPN_01092] and aas [KPN_03245]

46. Fatty-acyl-ACP hydrolase, EC 3.1.2.14
   H2O + Palmitoyl-ACP (n-C16:0ACP) => Acyl carrier protein + H+ + Hexadecanoate (n-C16:0)  (cytosol)
   Genes: yajB [KPN_00355]

47. Acyl-[acyl-carrier-protein] synthetase  (n-C16:1)
   Acyl carrier protein + ATP C10H12N5O13P3 + Hexadecenoate (n-C16:1) => AMP C10H12N5O7P + Cis-hexadec-9-enoyl-[acyl-carrier protein] (n-C16:1) + Diphosphate  (cytosol)
   Genes: acpP [KPN_01092] and aas [KPN_03245]

48. Fatty-acyl-ACP hydrolase, EC 3.1.2.14
   H2O + Cis-hexadec-9-enoyl-[acyl-carrier protein] (n-C16:1) => Acyl carrier protein + H+ + Hexadecenoate (n-C16:1)  (cytosol)
   Genes: yajB [KPN_00355]

49. Acyl-[acyl-carrier-protein] synthetase  (n-C18:1)
   Acyl carrier protein + ATP C10H12N5O13P3 + Octadecenoate (n-C18:1) => AMP C10H12N5O7P + Cis-octadec-11-enoyl-[acyl-carrier protein] (n-C18:1) + Diphosphate  (cytosol)
   Genes: acpP [KPN_01092] and aas [KPN_03245]

50. Acyl-[acyl-carrier-protein] synthetase  (n-C18:0), EC 6.2.1.20
   Acyl carrier protein + ATP C10H12N5O13P3 + Octadecanoate (n-C18:0) => AMP C10H12N5O7P + Octadecanoyl-ACP (n-C18:0ACP) + Diphosphate  (cytosol)
   Genes: acpP [KPN_01092] and aas [KPN_03245]

51. Acyl-[acyl-carrier-protein] synthetase  (n-C12:0), EC 6.2.1.
   Acyl carrier protein + ATP C10H12N5O13P3 + Dodecanoate (n-C12:0) => AMP C10H12N5O7P + Dodecanoyl-ACP (n-C12:0ACP) + Diphosphate  (cytosol)
   Genes: acpP [KPN_01092] and aas [KPN_03245]

52. Fatty-acyl-ACP hydrolase, EC 3.1.2.21
   Dodecanoyl-ACP (n-C12:0ACP) + H2O => Acyl carrier protein + Dodecanoate (n-C12:0) + H+  (cytosol)
   Genes: yajB [KPN_00355]

53. Acyl-[acyl-carrier-protein] synthetase  (n-C10:0), EC 6.2.1.20
   Acyl carrier protein + ATP C10H12N5O13P3 + Decanoate (n-C10:0) => AMP C10H12N5O7P + Decanoyl-ACP (n-C10:0ACP) + Diphosphate  (cytosol)
   Genes: acpP [KPN_01092] and aas [KPN_03245]

54. Fatty-acyl-ACP hydrolase, EC 3.1.2.21
   Decanoyl-ACP (n-C10:0ACP) + H2O => Acyl carrier protein + Decanoate (n-C10:0) + H+  (cytosol)
   Genes: yajB [KPN_00355]

55. Acyl-[acyl-carrier-protein] synthetase  (n-C8:0), EC 6.2.1.
   Acyl carrier protein + ATP C10H12N5O13P3 + Octanoate (n-C8:0) => AMP C10H12N5O7P + Octanoyl-ACP (n-C8:0ACP) + Diphosphate  (cytosol)
   Genes: acpP [KPN_01092] and aas [KPN_03245]

56. Fatty-acyl-ACP hydrolase, EC 3.1.2.21
   H2O + Octanoyl-ACP (n-C8:0ACP) => Acyl carrier protein + H+ + Octanoate (n-C8:0)  (cytosol)
   Genes: yajB [KPN_00355]

57. Enoyl-[acyl-carrier-protein] reductase (NADPH) (n-C16:1), EC 1.3.1.10
   H+ + NADPH + Trans-3-cis-9-palmitoleoyl-[acyl-carrier protein] => Cis-hexadec-9-enoyl-[acyl-carrier protein] (n-C16:1) + NADP+  (cytosol)
   Genes: fabI [KPN_01284]

58. Fatty-acyl-ACP hydrolase, EC 3.1.2.14
   H2O + Cis-tetradec-7-enoyl-[acyl-carrier protein] (n-C14:1) => Acyl carrier protein + H+ + Tetradecenoate (n-C14:1)  (cytosol)
   Genes: yajB [KPN_00355]

59. Enoyl-[acyl-carrier-protein] reductase (NADPH) (n-C16:0), EC 1.3.1.10
   H+ + NADPH + Trans-Hexadec-2-enoyl-[acyl-carrier protein] => NADP+ + Palmitoyl-ACP (n-C16:0ACP)  (cytosol)
   Genes: fabI [KPN_01284]

60. Enoyl-[acyl-carrier-protein] reductase (NADPH) (n-C14:0), EC 2.3.1.86
   H+ + NADPH + Trans-Tetradec-2-enoyl-[acyl-carrier protein] => Myristoyl-ACP (n-C14:0ACP) + NADP+  (cytosol)
   Genes: fabI [KPN_01284]

61. Enoyl-[acyl-carrier-protein] reductase (NADPH) (n-C12:0), EC 2.3.1.86
   H+ + NADPH + Trans-Dodec-2-enoyl-[acyl-carrier protein] => Dodecanoyl-ACP (n-C12:0ACP) + NADP+  (cytosol)
   Genes: fabI [KPN_01284]

62. Enoyl-[acyl-carrier-protein] reductase (NADPH) (n-C10:0), EC 2.3.1.86
   H+ + NADPH + Trans-Dec-2-enoyl-[acyl-carrier protein] => Decanoyl-ACP (n-C10:0ACP) + NADP+  (cytosol)
   Genes: fabI [KPN_01284]

63. Trans-2-decenoyl-ACP isomerase
   Trans-Dec-2-enoyl-[acyl-carrier protein] <=> Cis-dec-3-enoyl-[acyl-carrier protein] (n-C10:1)  (cytosol)
   Genes: fabA [KPN_00983]

64. 3-oxoacyl-[acyl-carrier-protein] synthase (n-C12:1), EC 2.3.1.41
   Cis-dec-3-enoyl-[acyl-carrier protein] (n-C10:1) + H+ + Malonyl-[acyl-carrier protein] => 3-oxo-cis-dodec-5-enoyl-[acyl-carrier protein] + Acyl carrier protein + CO2  (cytosol)
   Genes: fabB [KPN_02713]

65. 3-oxoacyl-[acyl-carrier-protein] reductase (n-C12:1), EC 1.1.1.100
   3-oxo-cis-dodec-5-enoyl-[acyl-carrier protein] + H+ + NADPH => (R)-3-hydroxy-cis-dodec-5-enoyl-[acyl-carrier protein] + NADP+  (cytosol)
   Genes: fabG [KPN_01091]

66. 3-hydroxyacyl-[acyl-carrier-protein] dehydratase (n-C12:1), EC 4.2.1.61
   (R)-3-hydroxy-cis-dodec-5-enoyl-[acyl-carrier protein] => H2O + Trans-3-cis-5-dodecenoyl-[acyl-carrier protein]  (cytosol)
   Genes: fabZ [KPN_00193] or fabA [KPN_00983]

67. Enoyl-[acyl-carrier-protein] reductase (NADH) (n-C12:1), EC 1.3.1.9
   H+ + NADH + Trans-3-cis-5-dodecenoyl-[acyl-carrier protein] => Cis-dodec-5-enoyl-[acyl-carrier protein] (n-C12:1) + NAD+  (cytosol)
   Genes: fabI [KPN_01284]

68. 3-oxoacyl-[acyl-carrier-protein] synthase (n-C14:1), EC 2.3.1.41
   Cis-dodec-5-enoyl-[acyl-carrier protein] (n-C12:1) + H+ + Malonyl-[acyl-carrier protein] => 3-oxo-cis-myristol-7-eoyl-[acyl-carrier protein] + Acyl carrier protein + CO2  (cytosol)
   Genes: fabB [KPN_02713]

69. 3-oxoacyl-[acyl-carrier-protein] reductase (n-C14:1), EC 1.1.1.100
   3-oxo-cis-myristol-7-eoyl-[acyl-carrier protein] + H+ + NADPH => (R)-3-hydroxy-cis-myristol-7-eoyl-[acyl-carrier protein] + NADP+  (cytosol)
   Genes: fabG [KPN_01091]

70. 3-hydroxyacyl-[acyl-carrier-protein] dehydratase (n-C14:1), EC 4.2.1.61
   (R)-3-hydroxy-cis-myristol-7-eoyl-[acyl-carrier protein] => H2O + Trans-3-cis-7-myristoleoyl-[acyl-carrier protein]  (cytosol)
   Genes: fabA [KPN_00983] or fabZ [KPN_00193]

71. Enoyl-[acyl-carrier-protein] reductase (NADH) (n-C14:1), EC 1.3.1.9
   H+ + NADH + Trans-3-cis-7-myristoleoyl-[acyl-carrier protein] => NAD+ + Cis-tetradec-7-enoyl-[acyl-carrier protein] (n-C14:1)  (cytosol)
   Genes: fabI [KPN_01284]

72. Enoyl-[acyl-carrier-protein] reductase (NADPH) (n-C14:1), EC 1.3.1.10
   H+ + NADPH + Trans-3-cis-7-myristoleoyl-[acyl-carrier protein] => NADP+ + Cis-tetradec-7-enoyl-[acyl-carrier protein] (n-C14:1)  (cytosol)
   Genes: fabI [KPN_01284]

73. Enoyl-[acyl-carrier-protein] reductase (NADPH) (n-C12:1), EC 1.3.1.10
   H+ + NADPH + Trans-3-cis-5-dodecenoyl-[acyl-carrier protein] => Cis-dodec-5-enoyl-[acyl-carrier protein] (n-C12:1) + NADP+  (cytosol)
   Genes: fabI [KPN_01284]

74. Enoyl-[acyl-carrier-protein] reductase (NADPH) (n-C8:0), EC 2.3.1.86
   H+ + NADPH + Trans-Oct-2-enoyl-[acyl-carrier protein] => NADP+ + Octanoyl-ACP (n-C8:0ACP)  (cytosol)
   Genes: fabI [KPN_01284]

75. Enoyl-[acyl-carrier-protein] reductase (NADPH) (n-C6:0), EC 2.3.1.86
   H+ + NADPH + Trans-Hex-2-enoyl-[acyl-carrier protein] => Hexanoyl-ACP (n-C6:0ACP) + NADP+  (cytosol)
   Genes: fabI [KPN_01284]

76. Enoyl-[acyl-carrier-protein] reductase (NADPH) (n-C4:0), EC 2.3.1.86
   But-2-enoyl-[acyl-carrier protein] + H+ + NADPH => Butyryl-ACP (n-C4:0ACP) + NADP+  (cytosol)
   Genes: fabI [KPN_01284]

77. D-alanine-D-alanine ligase (reversible), EC 6.3.2.4
   2 D-Alanine + ATP C10H12N5O13P3 <=> ADP C10H12N5O10P2 + D-Alanyl-D-alanine + H+ + Phosphate  (cytosol)
   Genes: ddl [KPN_00096] or ddl [KPN_00323]

78. UDP-N-acetylmuramoyl-L-alanyl-D-glutamyl-meso-2,6-diaminopimeloyl-D-alanyl-D-alanine synthetase, EC 6.3.2.10
   D-Alanyl-D-alanine + ATP C10H12N5O13P3 + UDP-N-acetylmuramoyl-L-alanyl-D-gamma-glutamyl-meso-2,6-diaminopimelate => ADP C10H12N5O10P2 + H+ + Phosphate + UDP-N-acetylmuramoyl-L-alanyl-D-glutamyl-meso-2,6-diaminopimeloyl-D-alanyl-D-alanine  (cytosol)
   Genes: murF [KPN_00090]

79. Phospho-N-acetylmuramoyl-pentapeptide-transferase (meso-2,6-diaminopimelate), EC 2.7.8.13
   Undecaprenyl phosphate + UDP-N-acetylmuramoyl-L-alanyl-D-glutamyl-meso-2,6-diaminopimeloyl-D-alanyl-D-alanine => Undecaprenyl-diphospho-N-acetylmuramoyl-L-alanyl-D-glutamyl-meso-2,6-diaminopimeloyl-D-alanyl-D-alanine + UMP C9H11N2O9P  (cytosol)
   Genes: mraY [KPN_00091]

80. UDP-N-acetylglucosamine-N-acetylmuramyl-(pentapeptide)pyrophosphoryl-undecaprenol N-acetylglucosamine transferase, EC 2.4.1.227
   UDP-N-acetyl-D-glucosamine + Undecaprenyl-diphospho-N-acetylmuramoyl-L-alanyl-D-glutamyl-meso-2,6-diaminopimeloyl-D-alanyl-D-alanine => H+ + Undecaprenyl-diphospho-N-acetylmuramoyl-(N-acetylglucosamine)-L-ala-D-glu-meso-2,6-diaminopimeloyl-D-ala-D-ala + UDP C9H11N2O12P2  (cytosol)
   Genes: murG [KPN_00094]

81. Ethanolamine ammonia-lyase, EC 4.3.1.7
   Ethanolamine => Acetaldehyde + Ammonium  (cytosol)
   Genes: eutC [KPN_02783] and eutB [KPN_02784]

82. Fatty-acid-CoA ligase (decanoate transport via vectoral Co-A coupling)
   ATP C10H12N5O13P3 [cytosol] + CoA [cytosol] + Decanoate (n-C10:0) [periplasm] + H+ [periplasm] => AMP C10H12N5O7P [cytosol] + Decanoyl-CoA (n-C10:0CoA) [cytosol] + H+ [cytosol] + Diphosphate [cytosol]
   Genes: fadD [KPN_02322]

83. Fatty-acid-CoA thioesterase (decanoate), EC 3.1.2.2
   Decanoyl-CoA (n-C10:0CoA) + H2O => CoA + Decanoate (n-C10:0) + H+  (cytosol)
   Genes: tesB [KPN_00415]

84. Fatty-acid-CoA ligase (dodecanoate transport via vectoral Co-A coupling)
   ATP C10H12N5O13P3 [cytosol] + CoA [cytosol] + Dodecanoate (n-C12:0) [periplasm] + H+ [periplasm] => AMP C10H12N5O7P [cytosol] + Dodecanoyl-CoA (n-C12:0CoA) [cytosol] + H+ [cytosol] + Diphosphate [cytosol]
   Genes: fadD [KPN_02322]

85. Fatty-acid-CoA thioesterase (dodecanoate), EC 3.1.2.2
   Dodecanoyl-CoA (n-C12:0CoA) + H2O => CoA + Dodecanoate (n-C12:0) + H+  (cytosol)
   Genes: tesB [KPN_00415]

86. Fatty-acid-CoA ligase (tetradecanoate transport via vectoral Co-A coupling)
   ATP C10H12N5O13P3 [cytosol] + CoA [cytosol] + H+ [periplasm] + Tetradecanoate (n-C14:0) [periplasm] => AMP C10H12N5O7P [cytosol] + H+ [cytosol] + Diphosphate [cytosol] + Tetradecanoyl-CoA (n-C14:0CoA) [cytosol]
   Genes: fadD [KPN_02322]

87. Fatty-acid-CoA thioesterase (tetradecanoate), EC 3.1.2.2
   H2O + Tetradecanoyl-CoA (n-C14:0CoA) => CoA + H+ + Tetradecanoate (n-C14:0)  (cytosol)
   Genes: tesB [KPN_00415]

88. Fatty-acid-CoA ligase (tetradecenoate transport via vectoral Co-A coupling)
   ATP C10H12N5O13P3 [cytosol] + CoA [cytosol] + H+ [periplasm] + Tetradecenoate (n-C14:1) [periplasm] => AMP C10H12N5O7P [cytosol] + H+ [cytosol] + Diphosphate [cytosol] + Tetradecenoyl-CoA (n-C14:1CoA) [cytosol]
   Genes: fadD [KPN_02322]

89. Fatty-acid-CoA thioesterase (tetradecenoate)
   H2O + Tetradecenoyl-CoA (n-C14:1CoA) => CoA + H+ + Tetradecenoate (n-C14:1)  (cytosol)
   Genes: tesB [KPN_00415]

90. Fatty-acid-CoA ligase (hexadecanoate transport via vectoral Co-A coupling)
   ATP C10H12N5O13P3 [cytosol] + CoA [cytosol] + H+ [periplasm] + Hexadecanoate (n-C16:0) [periplasm] => AMP C10H12N5O7P [cytosol] + H+ [cytosol] + Palmitoyl-CoA (n-C16:0CoA) [cytosol] + Diphosphate [cytosol]
   Genes: fadD [KPN_02322]

91. Fatty-acid-CoA thioesterase (hexadecanoate), EC 3.1.2.2, 3.1.2.22
   H2O + Palmitoyl-CoA (n-C16:0CoA) => CoA + H+ + Hexadecanoate (n-C16:0)  (cytosol)
   Genes: tesB [KPN_00415]

92. Fatty-acid-CoA ligase (hexadecenoate transport via vectoral Co-A coupling)
   ATP C10H12N5O13P3 [cytosol] + CoA [cytosol] + H+ [periplasm] + Hexadecenoate (n-C16:1) [periplasm] => AMP C10H12N5O7P [cytosol] + H+ [cytosol] + Hexadecenoyl-CoA (n-C16:1CoA) [cytosol] + Diphosphate [cytosol]
   Genes: fadD [KPN_02322]

93. Fatty-acid-CoA thioesterase (hexadecenoate)
   H2O + Hexadecenoyl-CoA (n-C16:1CoA) => CoA + H+ + Hexadecenoate (n-C16:1)  (cytosol)
   Genes: tesB [KPN_00415]

94. Fatty-acid-CoA ligase (octadecanoate transport via vectoral Co-A coupling)
   ATP C10H12N5O13P3 [cytosol] + CoA [cytosol] + H+ [periplasm] + Octadecanoate (n-C18:0) [periplasm] => AMP C10H12N5O7P [cytosol] + H+ [cytosol] + Diphosphate [cytosol] + Stearoyl-CoA (n-C18:0CoA) [cytosol]
   Genes: fadD [KPN_02322]

95. Fatty-acid-CoA thioesterase (octadecanoate), EC 3.1.2.2
   H2O + Stearoyl-CoA (n-C18:0CoA) => CoA + H+ + Octadecanoate (n-C18:0)  (cytosol)
   Genes: tesB [KPN_00415]

96. Fatty-acid-CoA ligase (octadecenoate transport via vectoral Co-A coupling)
   ATP C10H12N5O13P3 [cytosol] + CoA [cytosol] + H+ [periplasm] + Octadecenoate (n-C18:1) [periplasm] => AMP C10H12N5O7P [cytosol] + H+ [cytosol] + Octadecenoyl-CoA (n-C18:1CoA) [cytosol] + Diphosphate [cytosol]
   Genes: fadD [KPN_02322]

97. Fatty-acid-CoA thioesterase (octadecenoate)
   H2O + Octadecenoyl-CoA (n-C18:1CoA) => CoA + H+ + Octadecenoate (n-C18:1)  (cytosol)
   Genes: tesB [KPN_00415]

98. Fatty-acid-CoA ligase (hexanoate transport via vectoral Co-A coupling)
   ATP C10H12N5O13P3 [cytosol] + CoA [cytosol] + H+ [periplasm] + Hexanoate (n-C6:0) [periplasm] => AMP C10H12N5O7P [cytosol] + H+ [cytosol] + Hexanoyl-CoA (n-C6:0CoA) [cytosol] + Diphosphate [cytosol]
   Genes: fadD [KPN_02322]

99. Fatty-acid-CoA thioesterase (hexanoate)
   H2O + Hexanoyl-CoA (n-C6:0CoA) => CoA + H+ + Hexanoate (n-C6:0)  (cytosol)
   Genes: tesB [KPN_00415]

100. Fatty-acid-CoA ligase (octanoate transport via vectoral Co-A coupling)
   ATP C10H12N5O13P3 [cytosol] + CoA [cytosol] + H+ [periplasm] + Octanoate (n-C8:0) [periplasm] => AMP C10H12N5O7P [cytosol] + H+ [cytosol] + Octanoyl-CoA (n-C8:0CoA) [cytosol] + Diphosphate [cytosol]
   Genes: fadD [KPN_02322]

101. Fatty-acid-CoA thioesterase (octanoate)
   H2O + Octanoyl-CoA (n-C8:0CoA) => CoA + H+ + Octanoate (n-C8:0)  (cytosol)
   Genes: tesB [KPN_00415]

102. Glucosamine-1-phosphate N-acetyltransferase, EC 2.3.1.157, 2.3.1.4
   Acetyl-CoA + D-Glucosamine 1-phosphate => N-Acetyl-D-glucosamine 1-phosphate + CoA + H+  (cytosol)
   Genes: glmU [KPN_04135]

103. UDP-N-acetylglucosamine diphosphorylase, EC 2.7.7.23
   N-Acetyl-D-glucosamine 1-phosphate + H+ + UTP C9H11N2O15P3 => Diphosphate + UDP-N-acetyl-D-glucosamine  (cytosol)
   Genes: glmU [KPN_04135]

104. UDP-N-acetylglucosamine:undecaprenylphosphate N-acetylglucosamine -1-phosphate transferase
   UDP-N-acetyl-D-glucosamine + Undecaprenyl phosphate => UMP C9H11N2O9P + Undecaprenyl diphospho N-acetyl-glucosamine  (cytosol)
   Genes: wecA [KPN_04284]

105. UDP-N-acetyl-D-mannosaminuronic acid transferase, EC 2.4.1.180
   UDP-N-acetyl-D-mannosaminouronate + Undecaprenyl diphospho N-acetyl-glucosamine => H+ + UDP C9H11N2O12P2 + Undecaprenyl-diphospho-N-acetylglucosamine-N-acetylmannosaminuronate  (cytosol)
   Genes: wecG [KPN_04295]

106. DTDP-N-4-acetamido-4,6-dideoxy-D-galactose transferase, EC 2.4.1.325
   DTDP-4-acetamido-4,6-dideoxy-D-galactose + Undecaprenyl-diphospho-N-acetylglucosamine-N-acetylmannosaminuronate => DTDP C10H13N2O11P2 + H+ + Undecaprenyl-diphospho N-acetylglucosamine-N-acetylmannosaminuronate-N-acetamido-4,6-dideoxy-D-galactose  (cytosol)
   Genes: wzy [KPN_04294]

107. UDP-N-acetylglucosamine 2-epimerase, EC 5.1.3.14
   UDP-N-acetyl-D-glucosamine <=> UDP-N-acetyl-D-mannosamine  (cytosol)
   Genes: wecB [KPN_04286]

108. UDP-N-acetyl-D-mannosamine oxidoreductase, EC 1.1.1.336
   H2O + 2 NAD+ + UDP-N-acetyl-D-mannosamine => 3 H+ + 2 NADH + UDP-N-acetyl-D-mannosaminouronate  (cytosol)
   Genes: wecC [KPN_04287]

109. UDP-N-acetylglucosamine 1-carboxyvinyltransferase, EC 2.5.1.7
   Phosphoenolpyruvate + UDP-N-acetyl-D-glucosamine => Phosphate + UDP-N-acetyl-3-O-(1-carboxyvinyl)-D-glucosamine  (cytosol)
   Genes: murA [KPN_03599]

110. UDP-N-acetylenolpyruvoylglucosamine reductase, EC 1.3.1.98
   H+ + NADPH + UDP-N-acetyl-3-O-(1-carboxyvinyl)-D-glucosamine => NADP+ + UDP-N-acetylmuramate  (cytosol)
   Genes: murB [KPN_04350]

111. UDP-N-acetylmuramoyl-L-alanine synthetase, EC 6.3.2.8
   L-Alanine + ATP C10H12N5O13P3 + UDP-N-acetylmuramate => ADP C10H12N5O10P2 + H+ + Phosphate + UDP-N-acetylmuramoyl-L-alanine  (cytosol)
   Genes: murC [KPN_00095]

112. UDP-N-acetylmuramoyl-L-alanyl-D-glutamate synthetase, EC 6.3.2.9
   ATP C10H12N5O13P3 + D-Glutamate + UDP-N-acetylmuramoyl-L-alanine => ADP C10H12N5O10P2 + H+ + Phosphate + UDP-N-acetylmuramoyl-L-alanyl-D-glutamate  (cytosol)
   Genes: murD [KPN_00092]

113. UDP-N-acetylmuramoyl-L-alanyl-D-glutamyl-meso-2,6-diaminopimelate synthetase, EC 6.3.2.13
   Meso-2,6-Diaminoheptanedioate + ATP C10H12N5O13P3 + UDP-N-acetylmuramoyl-L-alanyl-D-glutamate => ADP C10H12N5O10P2 + H+ + Phosphate + UDP-N-acetylmuramoyl-L-alanyl-D-gamma-glutamyl-meso-2,6-diaminopimelate  (cytosol)
   Genes: murE [KPN_00089]

114. Glucose-1-phosphate thymidylyltransferase, EC 2.7.7.24
   DTTP C10H13N2O14P3 + D-Glucose 1-phosphate + H+ => DTDPglucose + Diphosphate  (cytosol)
   Genes: rmlA [KPN_04289] or rmlA [KPN_02496]

115. DTDPglucose 4,6-dehydratase, EC 4.2.1.46
   DTDPglucose => DTDP-4-dehydro-6-deoxy-D-glucose + H2O  (cytosol)
   Genes: rmlB [KPN_02491] or rmlB [KPN_04288]

116. DTDP-4-amino-4,6-dideoxy-D-glucose transaminase, EC 2.6.1.59
   DTDP-4-dehydro-6-deoxy-D-glucose + L-Glutamate => 2-Oxoglutarate + DTDP-4-amino-4,6-dideoxy-D-galactose  (cytosol)
   Genes: wecE [KPN_04291]

117. DTDP-4-amino-4,6-dideoxy-D-glucose acetyltransferase, EC 2.3.1.210
   Acetyl-CoA + DTDP-4-amino-4,6-dideoxy-D-galactose => CoA + DTDP-4-acetamido-4,6-dideoxy-D-galactose + H+  (cytosol)
   Genes: wecD [KPN_04290]

118. DTDP-4-dehydrorhamnose 3,5-epimerase, EC 5.1.3.13
   DTDP-4-dehydro-6-deoxy-D-glucose => DTDP-4-dehydro-6-deoxy-L-mannose  (cytosol)
   Genes: rmlC [KPN_02488]

119. DTDP-4-dehydrorhamnose reductase, EC 1.1.1.133
   DTDP-4-dehydro-6-deoxy-L-mannose + H+ + NADPH => DTDP-L-rhamnose + NADP+  (cytosol)
   Genes: rmlD [KPN_02495]

120. UTP-glucose-1-phosphate uridylyltransferase (irreversible), EC 2.7.7.64, 2.7.7.9
   D-Glucose 1-phosphate + H+ + UTP C9H11N2O15P3 => Diphosphate + UDPglucose  (cytosol)
   Genes: galU [KPN_02202]

121. UDPglucose 6-dehydrogenase, EC 1.1.1.22
   H2O + 2 NAD+ + UDPglucose => 3 H+ + 2 NADH + UDP-D-glucuronate  (cytosol)
   Genes: ugd [KPN_02493]

122. GDP-mannose phyrophosphatase, EC 3.6.1.-, 3.6.1.21
   GDP-D-mannose + H2O => GMP C10H12N5O8P + 2 H+ + D-Mannose 1-phosphate  (cytosol)
   Genes: yffH [KPN_02801]

123. Glutamine-fructose-6-phosphate transaminase, EC 2.6.1.16
   D-Fructose 6-phosphate + L-Glutamine => D-Glucosamine 6-phosphate + L-Glutamate  (cytosol)
   Genes: glmS [KPN_04134]

124. Phosphoglucosamine mutase, EC 5.4.2.10
   D-Glucosamine 1-phosphate <=> D-Glucosamine 6-phosphate  (cytosol)
   Genes: glmM [KPN_03586]

125. Glutamate racemase, EC 5.1.1.3
   D-Glutamate <=> L-Glutamate  (cytosol)
   Genes: murI [KPN_04256]

126. Myo-inositol 1-phosphatase, EC 3.1.3.25
   H2O + 1D-myo-Inositol 1-phosphate => Myo-Inositol + Phosphate  (cytosol)
   Genes: suhB [KPN_02865]

127. Undecaprenyl-diphosphatase
   H2O + Undecaprenyl diphosphate => H+ + Phosphate + Undecaprenyl phosphate  (cytosol)
   Genes: uppP [KPN_03461] or pgpB [KPN_01274] or ybjG [KPN_00873]

128. Undecaprenyl-diphosphatase (periplasm)
   H2O + Undecaprenyl diphosphate => H+ + Phosphate + Undecaprenyl phosphate  (periplasm)
   Genes: pgpB [KPN_01274] or uppP [KPN_03461] or ybjG [KPN_00873]